Cysteine and methionine metabolism in Veillonella atypica
Subsystem of 39777.0 (lanl/friendlyNets), a genome-scale metabolic model of Veillonella atypica. It holds 22 reactions and 17 genes.
The model file names no subsystems; reactions are grouped by the subsystem or pathway that their identifiers have in BiGG, VMH, KEGG or MetaCyc, so a group may be only a fragment of its pathway.

- Acetyl-CoA + L-Serine => CoA + O-Acetyl-L-serine in the cytosol. acetyl-CoA:L-serine O-acetyltransferase (EC 2.3.1.30), encoded by WP_009661741.1.
- H2S + O-Acetyl-L-serine => Acetate + L-Cysteine in the cytosol. O3-acetyl-L-serine:hydrogen-sulfide 2-amino-2-carboxyethyltransferase (EC 2.5.1.47, 2.5.1.65), encoded by WP_005375572.1.
- L-Cysteine + O-Acetyl-L-homoserine <=> Acetate + H+ + Cystathionine in the cytosol. O-Acetyl-L-homoserine succinate-lyase (adding cysteine) (EC 2.5.1.48), encoded by O3598_RS04905.
- L-Cysteine + O-Acetyl-L-homoserine <=> (2R)-2-azaniumyl-4-{[(2R)-2-azaniumyl-2-carboxylatoethyl]sulfanyl}butanoate + Acetate + H+ in the cytosol. RXN-721, encoded by O3598_RS04905.
- L-Cysteine + O-Succinyl-L-homoserine <=> Succinate + H+ + (2R)-2-azaniumyl-4-{[(2R)-2-azaniumyl-2-carboxylatoethyl]sulfanyl}butanoate in the cytosol. O-Succinyl-L-homoserine succinate-lyase (adding cysteine) (EC 2.5.1.48, 4.2.99.9), encoded by WP_156930942.1 or O3598_RS04905.
- 2-Oxoglutarate + L-Cysteine <=> Mercaptopyruvate + L-Glutamate in the cytosol. L-Cysteine:2-oxoglutarate aminotransferase (EC 2.6.1.1, 2.6.1.3), encoded by WP_156718754.1.
- Sulfite + Mercaptopyruvate => Pyruvate + H2S2O3 in the cytosol. 3-Mercaptopyruvate:cyanide sulfurtransferase (EC 2.8.1.2), no gene assigned.
- O-Acetyl-L-homoserine + H2S2O3 + trdrd => Acetate + H+ + Sulfite + Homocysteine + trdox in the cytosol. O-acetyl-L-homoserine acetate-lyase (L-homocysteine forming), encoded by WP_156930942.1.
- Homocysteine + S-Adenosyl-L-methionine => L-Methionine + S-Adenosyl-homocysteine + H+ in the cytosol. S-Adenosyl-L-methionine:L-homocysteine S-methyltransferase (EC 2.1.1.10), encoded by WP_156930985.1.
- H2O + S-Adenosyl-homocysteine <=> Homocysteine + Adenosine in the cytosol. S-Adenosyl-L-homocysteine hydrolase (EC 3.3.1.1), encoded by WP_156931248.1.
- Homocysteine + 5-Methyltetrahydrofolate <=> L-Methionine + Tetrahydrofolate in the cytosol. 5-Methyltetrahydrofolate:L-homocysteine S-methyltransferase (EC 2.1.1.13), encoded by WP_005375806.1 or WP_156931875.1.
- H2O + ATP + L-Methionine => Phosphate + PPi + S-Adenosyl-L-methionine + H+ in the cytosol. ATP:L-methionine S-adenosyltransferase (EC 2.5.1.6), encoded by WP_005379087.1.
- S-Adenosyl-L-methionine + H+ => CO2 + S-Adenosylmethioninamine in the cytosol. S-adenosyl-L-methionine carboxy-lyase [(5-deoxy-5-adenosyl)(3-aminopropyl)methylsulfonium-forming] (EC 4.1.1.50), encoded by speD or WP_156931310.1.
- S-Adenosylmethioninamine + Putrescine => Spermidine + H+ + 5-Methylthioadenosine in the cytosol. S-Adenosylmethioninamine:putrescine 3-aminopropyltransferase (EC 2.5.1.16), encoded by WP_156718646.1.
- 5-Methylthioadenosine + Phosphate <=> Adenine + methylthioribose-1-phosphate in the cytosol. S-methyl-5'-thioadenosine:phosphate S-methyl-5-thio-alpha-D-ribosyl-transferase (EC 2.4.2.28), encoded by WP_156931250.1.
- methylthioribose-1-phosphate <=> methylthioribulose-1-phosphate in the cytosol. 5-Methylthio-5-deoxy-D-ribose-1-phosphate ketol-isomerase (EC 5.3.1.23), encoded by WP_156931249.1.
- H2O + L-Methionine + trdox <=> L-Methionine S-oxide + trdrd in the cytosol. L-methionine:oxidized-thioredoxin S-oxidoreductase (EC 1.8.4.13, 1.8.4.14), encoded by WP_105083858.1.
- 2-Oxoglutarate + L-Cysteine => D-Glutamate + Mercaptopyruvate in the cytosol. L-cysteine:2-oxoglutarate aminotransferase (EC 2.6.1.1), no gene assigned.
- H2S + O-Acetyl-L-homoserine => Acetate + Homocysteine in the cytosol. O-acetyl-L-homoserine:hydrogen sulfide S-(3-amino-3-carboxypropyl)transferase (EC 2.5.1.49, 4.2.99.10), encoded by WP_156930942.1.
- Succinyl-CoA + L-Homoserine => CoA + O-Succinyl-L-homoserine in the cytosol. Succinyl-CoA:L-homoserine O-succinyltransferase (EC 2.3.1.46), encoded by WP_156930941.1.
- O-Succinyl-L-homoserine + H2S => Succinate + Homocysteine in the cytosol. O4-succinyl-L-homoserine:hydrogen sulfide S-(3-amino-3-carboxypropyl)transferase (EC 2.5.1.-, 2.5.1.48), encoded by WP_156930942.1 or O3598_RS04905.
- H2O + O-Succinyl-L-homoserine => NH3 + Succinate + H+ + 2-Oxobutyrate in the cytosol. O-Succinyl-L-homoserine succinate-lyase (deaminating; 2-oxobutanoate-forming) (EC 2.5.1.48, 4.3.1.-), encoded by O3598_RS04905.

Genes: WP_009661741.1, WP_156930985.1, WP_005375572.1, WP_156931249.1, WP_156931250.1, WP_156930942.1, O3598_RS04905, WP_005379087.1, WP_156718754.1, WP_105083858.1, WP_005375806.1, WP_156931875.1, WP_156718646.1, WP_156931248.1, WP_156930941.1, speD, WP_156931310.1